One subsystem of RA8 (SystemsBioinformatics/pub-data), a genome-scale metabolic model of Pseudomonas putida KT2440: 3 reactions and 6 genes.

reaction | equation | compartment | EC | gene rule | PMID
catalase | 2 hydrogen peroxide → oxygen + 2 H2O | system | 1.11.1.6, 1.11.1.21 | PP_0115 or PP_0481 or PP_3668 | -
superoxide dismutase | 2 H+ + 2 superoxide → hydrogen peroxide + oxygen | system | 1.15.1.1 | PP_0915 or PP_0946 | -
glutathione peroxidase | 2 glutathione + hydrogen peroxide → glutathione disulfide + 2 H2O | system | 1.11.1.9 | PP_0777 | -

Subsystem: reactive oxygen species degradation